Organism: Escherichia coli
Category: Metabolic

Summary
Phospholipids are membrane components in E. coli. The major phospholipids of E. coli are phosphatidylethanolamine, phosphatidylglycerol, and cardiolipin. All phospholipids contain sn-glycerol-3-phosphate esterified with fatty acids at the sn-1 and sn-2 positions. The reaction starts from a glycerone phosphate (dihydroxyacetone phosphate) produced in glycolysis. The glycerone phosphate is transformed into an sn-glycerol 3-phosphate (glycerol 3 phosphate) by NADPH-driven glycerol-3-phosphate dehydrogenase. sn-Glycerol 3-phosphate is transformed to a 1-acyl-sn-glycerol 3-phosphate (lysophosphatidic acid). This can be achieved by an sn-glycerol-3-phosphate acyltransferase that interacts either with a long-chain acyl-CoA or with an acyl-[acp]. The 1-acyl-sn-glycerol 3-phosphate is transformed into a 1,2-diacyl-sn-glycerol 3-phosphate (phosphatidic acid) through a 1-acylglycerol-3-phosphate O-acyltransferase. This compound is then converted into a CPD-diacylglycerol through a CTP phosphatidate cytididyltransferase. CPD-diacylglycerol can be transformed either into an L-1-phosphatidylserine or an L-1-phosphatidylglycerol-phosphate through a phosphatidylserine synthase or a phosphatidylglycerophosphate synthase, respectively. The L-1-phosphatidylserine transforms into L-1-phosphatidylethanolamine through a phosphatidylserine decarboxylase. On the other hand, L-1-phosphatidylglycerol-phosphate gets transformed into an L-1-phosphatidyl-glycerol through a phosphatidylglycerophosphatase. These 2 products combine to produce a cardiolipin and an ethanolamine. The L-1 phosphatidyl-glycerol can also interact with cardiolipin synthase resulting in a glycerol and a cardiolipin.

Proteins
1-acyl-sn-glycerol-3-phosphate acyltransferase (plsC, P26647); Glycerol-3-phosphate dehydrogenase [NAD(P)+] (gpsA, P0A6S7); Phosphatidylglycerophosphatase A (pgpA, P18200); CDP-diacylglycerol--serine O-phosphatidyltransferase (pssA, P23830); Acyl carrier protein (acpP, P0A6A8); Glycerol-3-phosphate acyltransferase (plsB, P0A7A7); CDP-diacylglycerol--glycerol-3-phosphate 3-phosphatidyltransferase (pgsA, P0ABF8); cardiolipin synthase c (clsC, P75919); Phosphatidate cytidylyltransferase (cdsA, P0ABG1); Phosphatidylserine decarboxylase proenzyme (psd, P0A8K1); Phosphatidylglycerophosphatase B (pgpB, P0A924)

Metabolites
CDP-DG(19:1(9Z)/18:1(9Z)); CL(16:0/17:0cycw7c/16:1(9Z)/16:1(9Z)); Carbon dioxide; Coenzyme A; Cytidine monophosphate; Cytidine triphosphate; DG(19:1(9Z)/18:1(9Z)/0:0); Dihydroxyacetone phosphate; Ethanolamine; Glycerol 3-phosphate; Hydrogen Ion; L-Serine; LPA(18:1(9Z)/0:0); NADP; NADPH; Octadecenoyl-CoA (N-C18:1CoA); PE(16:0/17:0cycw7c); PG(16:1(9Z)/16:1(9Z)); PGP(16:1(9Z)/16:1(9Z)); PGP(18:1(9Z)/18:1(9Z)); PS(16:0/17:0); PS(19:iso/18:1(9Z)); Phosphate; Pyrophosphate; Stearoyl-CoA; Water

Reactions and transport
1. Dihydroxyacetone phosphate + Hydrogen Ion + NADPH => NADP + Glycerol 3-phosphate; enzyme: glycerol-3-phosphate dehydrogenase (aerobic) (gpsA); EC 1.1.1.94
2. Acyl carrier protein (acpP) + Glycerol 3-phosphate => Acyl carrier protein (acpP) + LPA(18:1(9Z)/0:0); enzyme: Glycerol-3-phosphate acyltransferase (plsB)
3. LPA(18:1(9Z)/0:0) + Stearoyl-CoA => Coenzyme A + DG(19:1(9Z)/18:1(9Z)/0:0); enzyme: 1-acyl-sn-glycerol-3-phosphate acyltransferase (plsC)
4. Cytidine triphosphate + Hydrogen Ion + DG(19:1(9Z)/18:1(9Z)/0:0) => CDP-DG(19:1(9Z)/18:1(9Z)) + Pyrophosphate; enzyme: Phosphatidate cytidylyltransferase (cdsA)
5. CDP-DG(19:1(9Z)/18:1(9Z)) + Glycerol 3-phosphate => Cytidine monophosphate + Hydrogen Ion + PGP(18:1(9Z)/18:1(9Z)); enzyme: CDP-diacylglycerol--glycerol-3-phosphate 3-phosphatidyltransferase (pgsA)
6. CDP-DG(19:1(9Z)/18:1(9Z)) + L-Serine => Cytidine monophosphate + Hydrogen Ion + PS(19:iso/18:1(9Z)); enzyme: CDP-diacylglycerol--serine O-phosphatidyltransferase (pssA)
7. Acyl carrier protein (acpP) + LPA(18:1(9Z)/0:0) => Acyl carrier protein (acpP) + DG(19:1(9Z)/18:1(9Z)/0:0); enzyme: 1-acyl-sn-glycerol-3-phosphate acyltransferase (plsC)
8. Octadecenoyl-CoA (N-C18:1CoA) + Glycerol 3-phosphate => Coenzyme A + LPA(18:1(9Z)/0:0); enzyme: Glycerol-3-phosphate acyltransferase (plsB)
9. PS(16:0/17:0) + Hydrogen Ion => PE(16:0/17:0cycw7c) + Carbon dioxide; enzyme: Phosphatidylserine decarboxylase proenzyme (psd)
10. PGP(16:1(9Z)/16:1(9Z)) + Water => PG(16:1(9Z)/16:1(9Z)) + Phosphate; enzyme: phosphatidylglycerophosphatase (pgpB, pgpA)
11. PE(16:0/17:0cycw7c) + PG(16:1(9Z)/16:1(9Z)) => Ethanolamine + CL(16:0/17:0cycw7c/16:1(9Z)/16:1(9Z)); enzyme: cardiolipin synthase c (clsC)

Linked pathways
glycolysis and pyruvate dehydrogenase (SMP00807)

References
PMID 26443744

Pathway: Phospholipid Biosynthesis CL(16:0/17:0cycw7/16:1(9Z)/16:1(9Z)) (SMP0001360, PW001344)